Cardiolipin Biosynthesis CL(14:0/16:0/20:3(11Z,14Z,17Z)/14:0) (PW201563)

Organism: Homo sapiens
Category: Metabolic

Reactions among these elements
1. Dihydroxyacetone phosphate + NADH => Glycerol 3-phosphate + NAD; catalyst: Glycerol-3-phosphate dehydrogenase [NAD(+)], cytoplasmic (GPD1)
2. CDP-DG(14:0/16:0) + Glycerol 3-phosphate => PGP(14:0/16:0) + Cytidine monophosphate; catalyst: CDP-diacylglycerol--glycerol-3-phosphate 3-phosphatidyltransferase, mitochondrial
3. Tetradecanoyl-CoA  + Glycerol 3-phosphate => Coenzyme A + LysoPA(14:0/0:0); catalyst: Glycerol-3-phosphate acyltransferase (GPAM), glycerol-3-phosphate acyltransferase

Proteins
Glycerol-3-phosphate dehydrogenase [NAD(+)], cytoplasmic (GPD1, P21695); 1-Acyl-sn-glycerol-3-phosphate acyltransferase epsilon (AGPAT5, Q9NUQ2); Phosphatidate cytidylyltransferase 2 (CDS2, O95674); CDP-diacylglycerol--glycerol-3-phosphate 3-phosphatidyltransferase, mitochondrial (PGS1, Q32NB8); Phosphatidylglycerophosphatase and protein-tyrosine phosphatase 1 (PTPMT1, Q8WUK0); Cardiolipin synthase (CRLS1, Q9UJA2); Glycerol-3-phosphate acyltransferase

Genes in the diagram
GPAM

Metabolites
CDP-DG(14:0/16:0); Coenzyme A; Cytidine monophosphate; Cytidine triphosphate; Dihydroxyacetone phosphate; Glycerol 3-phosphate; Hydrogen Ion; LysoPA(14:0/0:0); NAD; NADH; PA(14:0/16:0); PG(16:0/16:0); PGP(14:0/16:0); Phosphate; Pyrophosphate; Tetradecanoyl-CoA ; Water

Description
Cardiolipin (CL) is an important component of the inner mitochondrial membrane where it constitutes about 20% of the total lipid composition. It is essential for the optimal function of numerous enzymes that are involved in mitochondrial energy metabolism (Wikipedia). Cardiolipin biosynthesis occurs mainly in the mitochondria, but there also exists an alternative synthesis route for CDP-diacylglycerol that takes place in the endoplasmic reticulum. This second route may supplement this pathway. All membrane-localized enzymes are coloured dark green in the image. First, dihydroxyacetone phosphate (or glycerone phosphate) from glycolysis is used by the cytosolic enzyme glycerol-3-phosphate dehydrogenase [NAD(+)] to synthesize sn-glycerol 3-phosphate. Second, the mitochondrial outer membrane enzyme glycerol-3-phosphate acyltransferase esterifies an acyl-group to the sn-1 position of sn-glycerol 3-phosphate to form 1-acyl-sn-glycerol 3-phosphate (lysophosphatidic acid or LPA). Third, the enzyme 1-acyl-sn-glycerol-3-phosphate acyltransferase converts LPA into phosphatidic acid (PA or 1,2-diacyl-sn-glycerol 3-phosphate) by esterifying an acyl-group to the sn-2 position of the glycerol backbone. PA is then transferred to the inner mitochondrial membrane to continue cardiolipin synthesis. Fourth, magnesium-dependent phosphatidate cytidylyltransferase catalyzes the conversion of PA into CDP-diacylglycerol. Fifth, CDP-diacylglycerol--glycerol-3-phosphate 3-phosphatidyltransferase synthesizes phosphatidylglycerophosphate (PGP). Sixth, phosphatidylglycerophosphatase and protein-tyrosine phosphatase dephosphorylates PGP to form phosphatidylglycerol (PG). Last, cardiolipin synthase catalyzes the synthesis of cardiolipin by transferring a phosphatidyl group from a second CDP-diacylglycerol to PG. It requires a divalent metal cation cofactor.

References
PMID 16678169, PMID 21173190, PMID 22409430, PMID 16460752